Ubiquinone and other terpenoid-quinone biosynthesis in Escherichia coli K-12
Subsystem of Escherichia_coli_K12_SEED_model (yw595/SEED), a genome-scale metabolic model of Escherichia coli K-12. It holds 8 reactions and 9 genes.
The model file names no subsystems; reactions are grouped by the subsystem or pathway that their identifiers have in BiGG, VMH, KEGG or MetaCyc, so a group may be only a fragment of its pathway.

reaction | equation | compartment | EC | gene rule | PMID
rxn00966_2: chorismate pyruvate-lyase (4-hydroxybenzoate-forming) | Chorismate => Pyruvate + 4-Hydroxybenzoate | cytosol | 4.1.3.40 | ubiC [b4039] | -
rxn03893_2: Hydroxybenzoate octaprenyltransferase | 4-Hydroxybenzoate + Farnesylfarnesylgeraniol => PPi + 3-Octaprenyl-4-hydroxybenzoate | cytosol | 2.5.1.- | ubiA [b4040] | -
rxn03393_2: Octaprenyl-hydroxybenzoate decarboxylase | H+ + 3-Octaprenyl-4-hydroxybenzoate => CO2 + 2-Octaprenylphenol | cytosol | 4.1.1.- | b3843orb2311 | -
rxn01258_2: Chorismate hydroxymutase | Chorismate <=> Isochorismate | cytosol | 5.4.4.2 | (menF [b2265]) or (entC [b0593]) | -
rxn03395_2: 2-octaprenyl-6-hydroxyphenol methylase | S-Adenosyl-L-methionine + 2-Octaprenyl-6-hydroxyphenol <=> S-Adenosyl-homocysteine + H+ + 2-Octaprenyl-6-methoxyphenol | cytosol | 2.1.1.64 | ubiG [b2232] | -
rxn02832_2: O-succinylbenzoate-CoA synthase | SHCHC => H2O + Succinylbenzoate | cytosol | 4.2.1.- | menC [b2261] | -
rxn02831_2: O-Succinylbenzoate:CoA ligase (AMP-forming) | ATP + CoA + H+ + Succinylbenzoate => PPi + AMP + Succinylbenzoyl-CoA | cytosol | 6.2.1.26 | menE [b2260] | -
rxn00527_2: L-Tyrosine:2-oxoglutarate aminotransferase | 2-Oxoglutarate + L-Tyrosine <=> L-Glutamate + p-hydroxyphenylpyruvate | cytosol | 2.6.1.1, 2.6.1.9 | b4054orb0928 | -

Genes: ubiC, ubiA, menF, entC, ubiG, b3843orb2311, menE, menC, b4054orb0928